Pathway: Biosynthesis of secondary metabolites - Xanthomonas albilineans (part 1 of 3)
KEGG pathway xal01110
Organism: Xanthomonas albilineans (Prokaryotes > Bacteria > other Gammaproteobacteria > Xanthomonas)
Projected from a reference pathway through KEGG orthologs, so not all of it need apply to this organism.
Class: Pathway map

## Valine/isoleucine biosynthesis, pyruvate => valine / 2-oxobutanoate => isoleucine (module M00019, complete in this genome)
1. Pyruvate <=> (S)-2-Acetolactate. (S)-2-Acetolactate + CO2 <=> 2 Pyruvate (R00226, EC 2.2.1.6). Catalysed by acetolactate synthase I/II/III large subunit: ilvG (XALC_0758); acetolactate synthase II small subunit: XALC_0757.
2. (S)-2-Acetolactate <=> 3-Hydroxy-3-methyl-2-oxobutanoic acid (R05071, EC 1.1.1.86). Catalysed by ketol-acid reductoisomerase: ilvC (XALC_0759).
3. 3-Hydroxy-3-methyl-2-oxobutanoic acid <=> (R)-2,3-Dihydroxy-3-methylbutanoate. (R)-2,3-Dihydroxy-3-methylbutanoate + NADP+ <=> 3-Hydroxy-3-methyl-2-oxobutanoic acid + NADPH + H+ (R04440, EC 1.1.1.86). Catalysed by ketol-acid reductoisomerase: ilvC.
Alternative to steps 2-3: (S)-2-Acetolactate => (R)-2,3-Dihydroxy-3-methylbutanoate. (R)-2,3-Dihydroxy-3-methylbutanoate + NADP+ <=> (S)-2-Acetolactate + NADPH + H+ (R04439, EC 1.1.1.86). Catalysed by ketol-acid reductoisomerase: ilvC.
4. (R)-2,3-Dihydroxy-3-methylbutanoate <=> 3-Methyl-2-oxobutanoic acid. (R)-2,3-Dihydroxy-3-methylbutanoate <=> 3-Methyl-2-oxobutanoic acid + H2O (R04441, EC 4.2.1.9). Catalysed by dihydroxy-acid dehydratase: ilvD (XALC_2985).
5. 3-Methyl-2-oxobutanoic acid <=> L-Valine. L-Valine + 2-Oxoglutarate <=> 3-Methyl-2-oxobutanoic acid + L-Glutamate (R01214, EC 2.6.1.42). Catalysed by branched-chain amino acid aminotransferase: XALC_0476.
6. New starting compound: 2-Oxobutanoate <=> (S)-2-Aceto-2-hydroxybutanoate. Pyruvate + 2-Oxobutanoate <=> (S)-2-Aceto-2-hydroxybutanoate + CO2 (R08648, EC 2.2.1.6). Catalysed by acetolactate synthase I/II/III large subunit: ilvG; acetolactate synthase II small subunit: XALC_0757.
7. (S)-2-Aceto-2-hydroxybutanoate <=> (R)-3-Hydroxy-3-methyl-2-oxopentanoate (R05069, EC 1.1.1.86). Catalysed by ketol-acid reductoisomerase: ilvC.
8. (R)-3-Hydroxy-3-methyl-2-oxopentanoate <=> (R)-2,3-Dihydroxy-3-methylpentanoate. (R)-2,3-Dihydroxy-3-methylpentanoate + NADP+ <=> (R)-3-Hydroxy-3-methyl-2-oxopentanoate + NADPH + H+ (R05068, EC 1.1.1.86). Catalysed by ketol-acid reductoisomerase: ilvC.
9. (R)-2,3-Dihydroxy-3-methylpentanoate <=> (S)-3-Methyl-2-oxopentanoic acid. (R)-2,3-Dihydroxy-3-methylpentanoate <=> (S)-3-Methyl-2-oxopentanoic acid + H2O (R05070, EC 4.2.1.9). Catalysed by dihydroxy-acid dehydratase: ilvD.
10. (S)-3-Methyl-2-oxopentanoic acid <=> L-Isoleucine. L-Isoleucine + 2-Oxoglutarate <=> (S)-3-Methyl-2-oxopentanoic acid + L-Glutamate (R02199, EC 2.6.1.42). Catalysed by branched-chain amino acid aminotransferase: XALC_0476.

## Histidine biosynthesis, PRPP => histidine (module M00026, complete in this genome)
1. 5-Phospho-alpha-D-ribose 1-diphosphate <=> 1-(5-Phospho-D-ribosyl)-ATP. 1-(5-Phospho-D-ribosyl)-ATP + Diphosphate <=> ATP + 5-Phospho-alpha-D-ribose 1-diphosphate (R01071, EC 2.4.2.17). Catalysed by ATP phosphoribosyltransferase: hisG (XALC_1253).
2. 1-(5-Phospho-D-ribosyl)-ATP <=> Phosphoribosyl-AMP. 1-(5-Phospho-D-ribosyl)-ATP + H2O <=> Phosphoribosyl-AMP + Diphosphate (R04035, EC 3.6.1.31). Catalysed by phosphoribosyl-AMP cyclohydrolase / phosphoribosyl-ATP pyrophosphohydrolase: hisI (XALC_1260).
3. Phosphoribosyl-AMP <=> 5-(5-Phospho-D-ribosylaminoformimino)-1-(5-phosphoribosyl)-imidazole-4-carboxamide. Phosphoribosyl-AMP + H2O <=> 5-(5-Phospho-D-ribosylaminoformimino)-1-(5-phosphoribosyl)-imidazole-4-carboxamide (R04037, EC 3.5.4.19). Catalysed by phosphoribosyl-AMP cyclohydrolase / phosphoribosyl-ATP pyrophosphohydrolase: hisI.
4. 5-(5-Phospho-D-ribosylaminoformimino)-1-(5-phosphoribosyl)-imidazole-4-carboxamide <=> N-(5'-Phospho-D-1'-ribulosylformimino)-5-amino-1-(5''-phospho-D-ribosyl)-4-imidazolecarboxamide (R04640, EC 5.3.1.16). Catalysed by phosphoribosylformimino-5-aminoimidazole carboxamide ribotide isomerase: hisA (XALC_1258).
5. N-(5'-Phospho-D-1'-ribulosylformimino)-5-amino-1-(5''-phospho-D-ribosyl)-4-imidazolecarboxamide <=> D-erythro-1-(Imidazol-4-yl)glycerol 3-phosphate. N-(5'-Phospho-D-1'-ribulosylformimino)-5-amino-1-(5''-phospho-D-ribosyl)-4-imidazolecarboxamide + L-Glutamine <=> D-erythro-1-(Imidazol-4-yl)glycerol 3-phosphate + 1-(5'-Phosphoribosyl)-5-amino-4-imidazolecarboxamide + L-Glutamate (R04558, EC 4.3.2.10). Catalysed by imidazole glycerol-phosphate synthase subunit HisF: hisF (XALC_1259); imidazole glycerol-phosphate synthase subunit HisH: hisH (XALC_1257).
6. D-erythro-1-(Imidazol-4-yl)glycerol 3-phosphate <=> 3-(Imidazol-4-yl)-2-oxopropyl phosphate. D-erythro-1-(Imidazol-4-yl)glycerol 3-phosphate <=> 3-(Imidazol-4-yl)-2-oxopropyl phosphate + H2O (R03457, EC 4.2.1.19). Catalysed by imidazoleglycerol-phosphate dehydratase / histidinol-phosphatase: hisB (XALC_1256).
7. 3-(Imidazol-4-yl)-2-oxopropyl phosphate <=> L-Histidinol phosphate. L-Histidinol phosphate + 2-Oxoglutarate <=> 3-(Imidazol-4-yl)-2-oxopropyl phosphate + L-Glutamate (R03243, EC 2.6.1.9). Catalysed by histidinol-phosphate aminotransferase: hisC (XALC_1255), XALC_1730.
8. L-Histidinol phosphate <=> L-Histidinol. L-Histidinol phosphate + H2O <=> L-Histidinol + Orthophosphate (R03013, EC 3.1.3.15). Catalysed by imidazoleglycerol-phosphate dehydratase / histidinol-phosphatase: hisB.
9. L-Histidinol <=> L-Histidinal. L-Histidinol + NAD+ <=> L-Histidinal + NADH + H+ (R03012, EC 1.1.1.23). Catalysed by histidinol dehydrogenase: hisD (XALC_1254).
10. L-Histidinal <=> L-Histidine. L-Histidinal + H2O + NAD+ <=> L-Histidine + NADH + H+ (R01163, EC 1.1.1.23). Catalysed by histidinol dehydrogenase: hisD.

## Riboflavin biosynthesis, plants and bacteria, GTP => riboflavin/FMN/FAD (module M00125, complete in this genome)
1. GTP <=> 2,5-Diamino-6-(5-phospho-D-ribosylamino)pyrimidin-4(3H)-one. GTP + 4 H2O <=> Formate + 2,5-Diamino-6-(5-phospho-D-ribosylamino)pyrimidin-4(3H)-one + 2 Orthophosphate (R00425, EC 3.5.4.25). Catalysed by GTP cyclohydrolase II: RibA (XALC_2850); 3,4-dihydroxy 2-butanone 4-phosphate synthase / GTP cyclohydrolase II: RibB (XALC_2838).
2. 2,5-Diamino-6-(5-phospho-D-ribosylamino)pyrimidin-4(3H)-one <=> 5-Amino-6-(5'-phosphoribosylamino)uracil. 2,5-Diamino-6-(5-phospho-D-ribosylamino)pyrimidin-4(3H)-one + H2O <=> 5-Amino-6-(5'-phosphoribosylamino)uracil + Ammonia (R03459, EC 3.5.4.26). Catalysed by diaminohydroxyphosphoribosylaminopyrimidine deaminase / 5-amino-6-(5-phosphoribosylamino)uracil reductase: ribD (XALC_2840).
3. 5-Amino-6-(5'-phosphoribosylamino)uracil <=> 5-Amino-6-(5'-phospho-D-ribitylamino)uracil. 5-Amino-6-(5'-phospho-D-ribitylamino)uracil + NADP+ <=> 5-Amino-6-(5'-phosphoribosylamino)uracil + NADPH + H+ (R03458, EC 1.1.1.193). Catalysed by diaminohydroxyphosphoribosylaminopyrimidine deaminase / 5-amino-6-(5-phosphoribosylamino)uracil reductase: ribD.
4. 5-Amino-6-(5'-phospho-D-ribitylamino)uracil <=> 5-Amino-6-(1-D-ribitylamino)uracil. 5-Amino-6-(5'-phospho-D-ribitylamino)uracil + H2O <=> 5-Amino-6-(1-D-ribitylamino)uracil + Orthophosphate (R07280, EC 3.1.3.104). Catalysed by FMN hydrolase / 5-amino-6-(5-phospho-D-ribitylamino)uracil phosphatase: XALC_0429.
5. New starting compound: D-Ribulose 5-phosphate <=> L-3,4-Dihydroxybutan-2-one 4-phosphate. D-Ribulose 5-phosphate <=> L-3,4-Dihydroxybutan-2-one 4-phosphate + Formate (R07281, EC 4.1.99.12). Catalysed by 3,4-dihydroxy 2-butanone 4-phosphate synthase / GTP cyclohydrolase II: RibB.
6. 5-Amino-6-(1-D-ribitylamino)uracil + L-3,4-Dihydroxybutan-2-one 4-phosphate <=> 6,7-Dimethyl-8-(D-ribityl)lumazine. 5-Amino-6-(1-D-ribitylamino)uracil + L-3,4-Dihydroxybutan-2-one 4-phosphate <=> 6,7-Dimethyl-8-(D-ribityl)lumazine + 2 H2O + Orthophosphate (R04457, EC 2.5.1.78). Catalysed by 6,7-dimethyl-8-ribityllumazine synthase: RibH (XALC_2837).
7. 6,7-Dimethyl-8-(D-ribityl)lumazine <=> Riboflavin. 2 6,7-Dimethyl-8-(D-ribityl)lumazine <=> Riboflavin + 5-Amino-6-(1-D-ribitylamino)uracil (R00066, EC 2.5.1.9). Catalysed by riboflavin synthase: RibC (XALC_2839).
8. Riboflavin <=> FMN. ATP + Riboflavin <=> ADP + FMN (R00549, EC 2.7.1.26). Catalysed by riboflavin kinase / FMN adenylyltransferase: ribF (XALC_0921).
9. FMN <=> FAD. ATP + FMN <=> Diphosphate + FAD (R00161, EC 2.7.7.2). Catalysed by riboflavin kinase / FMN adenylyltransferase: ribF.

## Heme biosynthesis, plants and bacteria, glutamate => heme (module M00121, complete in this genome)
1. L-Glutamate <=> L-Glutamyl-tRNA(Glu). tRNA(Glu) + L-Glutamate + ATP <=> L-Glutamyl-tRNA(Glu) + Diphosphate + AMP (R05578, EC 6.1.1.17). Catalysed by glutamyl-tRNA synthetase: gltX (XALC_2062).
2. L-Glutamyl-tRNA(Glu) <=> (S)-4-Amino-5-oxopentanoate. L-Glutamyl-tRNA(Glu) + NADPH + H+ <=> (S)-4-Amino-5-oxopentanoate + tRNA(Glu) + NADP+ (R04109, EC 1.2.1.70). Catalysed by glutamyl-tRNA reductase: hemA (XALC_0487).
3. (S)-4-Amino-5-oxopentanoate <=> 5-Aminolevulinate. 5-Aminolevulinate <=> (S)-4-Amino-5-oxopentanoate (R02272, EC 5.4.3.8). Catalysed by glutamate-1-semialdehyde 2,1-aminomutase: hemL (XALC_0777).
4. 5-Aminolevulinate <=> Porphobilinogen. 2 5-Aminolevulinate <=> Porphobilinogen + 2 H2O (R00036, EC 4.2.1.24). Catalysed by porphobilinogen synthase: hemB (XALC_2997).
5. Porphobilinogen <=> Hydroxymethylbilane. 4 Porphobilinogen + H2O <=> Hydroxymethylbilane + 4 Ammonia (R00084, EC 2.5.1.61). Catalysed by hydroxymethylbilane synthase: hemC (XALC_2586).
6. Hydroxymethylbilane <=> Uroporphyrinogen III. Hydroxymethylbilane <=> Uroporphyrinogen III + H2O (R03165, EC 4.2.1.75). Catalysed by uroporphyrinogen-III synthase: XALC_3083.
7. Uroporphyrinogen III <=> Coproporphyrinogen III. Uroporphyrinogen III <=> Coproporphyrinogen III + 4 CO2 (R03197, EC 4.1.1.37). Catalysed by uroporphyrinogen decarboxylase: XALC_2171.
8. Coproporphyrinogen III <=> Protoporphyrinogen IX. Coproporphyrinogen III + Oxygen <=> Protoporphyrinogen IX + 2 CO2 + 2 H2O (R03220, EC 1.3.3.3). Catalysed by coproporphyrinogen III oxidase: hemF (XALC_0120).
9. Protoporphyrinogen IX => Protoporphyrin. Protoporphyrinogen IX + 3 Acceptor <=> Protoporphyrin + 3 Reduced acceptor (R12605, EC 1.3.99.-). Catalysed by protoporphyrinogen IX oxidase: XALC_2042.
10. Protoporphyrin <=> Heme. Protoporphyrin + Fe2+ <=> Heme + 2 H+ (R00310, EC 4.98.1.1). Catalysed by protoporphyrin/coproporphyrin ferrochelatase: hemH (XALC_0069).

## Shikimate pathway, phosphoenolpyruvate + erythrose-4P => chorismate (module M00022, complete in this genome)
1. Phosphoenolpyruvate + D-Erythrose 4-phosphate <=> 2-Dehydro-3-deoxy-D-arabino-heptonate 7-phosphate. Phosphoenolpyruvate + D-Erythrose 4-phosphate + H2O <=> 2-Dehydro-3-deoxy-D-arabino-heptonate 7-phosphate + Orthophosphate (R01826, EC 2.5.1.54). Catalysed by 3-deoxy-7-phosphoheptulonate synthase: aroG (XALC_0321), XALC_0542.
2. 2-Dehydro-3-deoxy-D-arabino-heptonate 7-phosphate <=> 3-Dehydroquinate. 2-Dehydro-3-deoxy-D-arabino-heptonate 7-phosphate <=> 3-Dehydroquinate + Orthophosphate (R03083, EC 4.2.3.4). Catalysed by 3-dehydroquinate synthase: AroB (XALC_2166).
3. 3-Dehydroquinate <=> 3-Dehydroshikimate. 3-Dehydroquinate <=> 3-Dehydroshikimate + H2O (R03084, EC 4.2.1.10). Catalysed by 3-dehydroquinate dehydratase I: XALC_2964; 3-dehydroquinate dehydratase II: XALC_0314.
4. 3-Dehydroshikimate <=> Shikimate. Shikimate + NADP+ <=> 3-Dehydroshikimate + NADPH + H+ (R02413, EC 1.1.1.25). Catalysed by shikimate dehydrogenase: aroE (XALC_2993).
5. Shikimate <=> Shikimate 3-phosphate. ATP + Shikimate <=> ADP + Shikimate 3-phosphate (R02412, EC 2.7.1.71). Catalysed by shikimate kinase: AroK (XALC_2165).
6. Shikimate 3-phosphate <=> 5-O-(1-Carboxyvinyl)-3-phosphoshikimate. Phosphoenolpyruvate + Shikimate 3-phosphate <=> Orthophosphate + 5-O-(1-Carboxyvinyl)-3-phosphoshikimate (R03460, EC 2.5.1.19). Catalysed by 3-phosphoshikimate 1-carboxyvinyltransferase: aroA (XALC_1702).
7. 5-O-(1-Carboxyvinyl)-3-phosphoshikimate <=> Chorismate. 5-O-(1-Carboxyvinyl)-3-phosphoshikimate <=> Chorismate + Orthophosphate (R01714, EC 4.2.3.5). Catalysed by chorismate synthase: XALC_0979.

## Tryptophan biosynthesis, chorismate => tryptophan (module M00023, complete in this genome)
1. Chorismate <=> Anthranilate. Chorismate + Ammonia <=> Anthranilate + Pyruvate + H2O (R00985, EC 4.1.3.27). Catalysed by anthranilate synthase component I: trpE (XALC_0279); anthranilate synthase component II: pabA (XALC_0280). Alternatively: Chorismate + L-Glutamine <=> Anthranilate + Pyruvate + L-Glutamate (R00986, EC 4.1.3.27). Catalysed by anthranilate synthase component I: trpE; anthranilate synthase component II: pabA.
2. Anthranilate <=> N-(5-Phospho-D-ribosyl)anthranilate. N-(5-Phospho-D-ribosyl)anthranilate + Diphosphate <=> Anthranilate + 5-Phospho-alpha-D-ribose 1-diphosphate (R01073, EC 2.4.2.18). Catalysed by anthranilate phosphoribosyltransferase: trpD (XALC_0282).
3. N-(5-Phospho-D-ribosyl)anthranilate <=> 1-(2-Carboxyphenylamino)-1-deoxy-D-ribulose 5-phosphate (R03509, EC 5.3.1.24). Catalysed by phosphoribosylanthranilate isomerase: trpF (XALC_0984).
4. 1-(2-Carboxyphenylamino)-1-deoxy-D-ribulose 5-phosphate <=> Indoleglycerol phosphate. 1-(2-Carboxyphenylamino)-1-deoxy-D-ribulose 5-phosphate <=> Indoleglycerol phosphate + CO2 + H2O (R03508, EC 4.1.1.48). Catalysed by indole-3-glycerol phosphate synthase: trpC (XALC_0283).
5. Indoleglycerol phosphate <=> L-Tryptophan. L-Serine + Indoleglycerol phosphate <=> L-Tryptophan + D-Glyceraldehyde 3-phosphate + H2O (R02722, EC 4.2.1.20). Catalysed by tryptophan synthase alpha chain: trpA (XALC_0987); tryptophan synthase beta chain: trpB (XALC_0986).

## Threonine biosynthesis, aspartate => homoserine => threonine (module M00018, complete in this genome)
1. L-Aspartate <=> 4-Phospho-L-aspartate. ATP + L-Aspartate <=> ADP + 4-Phospho-L-aspartate (R00480, EC 2.7.2.4). Catalysed by bifunctional aspartokinase / homoserine dehydrogenase 1: thrA (XALC_1240); bifunctional diaminopimelate decarboxylase / aspartate kinase: XALC_1038.
2. 4-Phospho-L-aspartate <=> L-Aspartate 4-semialdehyde. L-Aspartate 4-semialdehyde + Orthophosphate + NADP+ <=> 4-Phospho-L-aspartate + NADPH + H+ (R02291, EC 1.2.1.11). Catalysed by aspartate-semialdehyde dehydrogenase: asd (XALC_0981).
3. L-Aspartate 4-semialdehyde <=> L-Homoserine. L-Homoserine + NAD+ <=> L-Aspartate 4-semialdehyde + NADH + H+ (R01773, EC 1.1.1.3). Catalysed by homoserine dehydrogenase: XALC_2184; bifunctional aspartokinase / homoserine dehydrogenase 1: thrA. Alternatively: L-Homoserine + NADP+ <=> L-Aspartate 4-semialdehyde + NADPH + H+ (R01775, EC 1.1.1.3). Catalysed by homoserine dehydrogenase: XALC_2184; bifunctional aspartokinase / homoserine dehydrogenase 1: thrA.
4. L-Homoserine <=> O-Phospho-L-homoserine. ATP + L-Homoserine <=> ADP + O-Phospho-L-homoserine (R01771, EC 2.7.1.39). Catalysed by homoserine kinase: thrB (XALC_1241).
5. O-Phospho-L-homoserine <=> L-Threonine. O-Phospho-L-homoserine + H2O <=> L-Threonine + Orthophosphate (R01466, EC 4.2.3.1). Catalysed by threonine synthase: thrC (XALC_1246).

## Pantothenate biosynthesis, valine/L-aspartate => pantothenate (module M00119, complete in this genome)
1. L-Valine <=> 3-Methyl-2-oxobutanoic acid. Reaction R01214 (XALC_0476), as in step 5 of module M00019.
2. 3-Methyl-2-oxobutanoic acid <=> 2-Dehydropantoate. 5,10-Methylenetetrahydrofolate + 3-Methyl-2-oxobutanoic acid + H2O <=> Tetrahydrofolate + 2-Dehydropantoate (R01226, EC 2.1.2.11). Catalysed by 3-methyl-2-oxobutanoate hydroxymethyltransferase: panB (XALC_1205).
3. 2-Dehydropantoate <=> (R)-Pantoate. (R)-Pantoate + NADP+ <=> 2-Dehydropantoate + NADPH + H+ (R02472, EC 1.1.1.169). Catalysed by 2-dehydropantoate 2-reductase: panE (XALC_3010).
4. New starting compound: L-Aspartate <=> beta-Alanine. L-Aspartate <=> beta-Alanine + CO2 (R00489, EC 4.1.1.11). Catalysed by aspartate 1-decarboxylase: panD (XALC_1207).
5. (R)-Pantoate + beta-Alanine <=> Pantothenate. ATP + (R)-Pantoate + beta-Alanine <=> AMP + Diphosphate + Pantothenate (R02473, EC 6.3.2.1). Catalysed by pantoate--beta-alanine ligase: panC (XALC_1206).

## Leucine biosynthesis, 2-oxoisovalerate => 2-oxoisocaproate (module M00432, complete in this genome)
1. 3-Methyl-2-oxobutanoic acid + Acetyl-CoA <=> alpha-Isopropylmalate. alpha-Isopropylmalate + CoA <=> Acetyl-CoA + 3-Methyl-2-oxobutanoic acid + H2O (R01213, EC 2.3.3.13). Catalysed by 2-isopropylmalate synthase: leuA (XALC_0755).
2. alpha-Isopropylmalate <=> (2R,3S)-3-Isopropylmalate. alpha-Isopropylmalate <=> 2-Isopropylmaleate + H2O (R03968, EC 4.2.1.33). Catalysed by 3-isopropylmalate/(R)-2-methylmalate dehydratase large subunit: leuC (XALC_0753); 3-isopropylmalate/(R)-2-methylmalate dehydratase small subunit: leuD (XALC_0752). Then: (2R,3S)-3-Isopropylmalate <=> 2-Isopropylmaleate + H2O (R04001, EC 4.2.1.33). Catalysed by 3-isopropylmalate/(R)-2-methylmalate dehydratase large subunit: leuC; 3-isopropylmalate/(R)-2-methylmalate dehydratase small subunit: leuD.
3. (2R,3S)-3-Isopropylmalate => 4-Methyl-2-oxopentanoate. (2R,3S)-3-Isopropylmalate + NAD+ <=> (2S)-2-Isopropyl-3-oxosuccinate + NADH + H+ (R04426, EC 1.1.1.85). Catalysed by 3-isopropylmalate dehydrogenase: leuB (XALC_0751). Then: 4-Methyl-2-oxopentanoate + CO2 <=> (2S)-2-Isopropyl-3-oxosuccinate (R01652). Non-enzymatic.

## dTDP-L-Rha biosynthesis, Glc-1P => dTDP-L-Rha (module M00793, complete in this genome)
1. D-Glucose 1-phosphate <=> dTDP-glucose. dTTP + D-Glucose 1-phosphate <=> Diphosphate + dTDP-glucose (R02328, EC 2.7.7.24). Catalysed by glucose-1-phosphate thymidylyltransferase: rmlA (XALC_2696).
2. dTDP-glucose <=> dTDP-4-oxo-6-deoxy-D-glucose. dTDP-glucose <=> dTDP-4-oxo-6-deoxy-D-glucose + H2O (R06513, EC 4.2.1.46). Catalysed by dTDP-glucose 4,6-dehydratase: rmlB (XALC_2697).
3. dTDP-4-oxo-6-deoxy-D-glucose <=> dTDP-4-dehydro-beta-L-rhamnose (R06514, EC 5.1.3.13). Catalysed by dTDP-4-dehydrorhamnose 3,5-epimerase: rmlC (XALC_2695).
4. dTDP-4-dehydro-beta-L-rhamnose <=> dTDP-L-rhamnose. dTDP-L-rhamnose + NADP+ <=> dTDP-4-dehydro-beta-L-rhamnose + NADPH + H+ (R02777, EC 1.1.1.133). Catalysed by dTDP-4-dehydrorhamnose reductase: rmlD (XALC_2694).

## Phenylalanine biosynthesis, chorismate => phenylpyruvate => phenylalanine (module M00024, complete in this genome)
1. Chorismate <=> Prephenate (R01715, EC 5.4.99.5). Catalysed by chorismate mutase: XALC_2904; chorismate mutase / prephenate dehydratase: pheA (XALC_1703).
2. Prephenate <=> Phenylpyruvate. Prephenate <=> Phenylpyruvate + H2O + CO2 (R01373, EC 4.2.1.51, 4.2.1.91). Catalysed by cyclohexadienyl dehydratase: pheC (XALC_2973); chorismate mutase / prephenate dehydratase: pheA.
3. Phenylpyruvate <=> L-Phenylalanine. L-Phenylalanine + 2-Oxoglutarate <=> Phenylpyruvate + L-Glutamate (R00694, EC 2.6.1.57, 2.6.1.9). Catalysed by histidinol-phosphate aminotransferase: hisC, XALC_1730; aromatic-amino-acid transaminase: tyrB (XALC_0018).

## C5 isoprenoid biosynthesis, non-mevalonate pathway (module M00096, partly present)
1. D-Glyceraldehyde 3-phosphate + Pyruvate <=> 1-Deoxy-D-xylulose 5-phosphate. Pyruvate + D-Glyceraldehyde 3-phosphate <=> 1-Deoxy-D-xylulose 5-phosphate + CO2 (R05636, EC 2.2.1.7). Catalysed by 1-deoxy-D-xylulose-5-phosphate synthase: dxs (XALC_1082).
2. 1-Deoxy-D-xylulose 5-phosphate <=> 2-C-Methyl-D-erythritol 4-phosphate. 2-C-Methyl-D-erythritol 4-phosphate + NADP+ <=> 1-Deoxy-D-xylulose 5-phosphate + NADPH + H+ (R05688, EC 1.1.1.267). Catalysed by 1-deoxy-D-xylulose-5-phosphate reductoisomerase: dxr (XALC_2032).
3. 2-C-Methyl-D-erythritol 4-phosphate <=> 4-(Cytidine 5'-diphospho)-2-C-methyl-D-erythritol. 2-C-Methyl-D-erythritol 4-phosphate + CTP <=> 4-(Cytidine 5'-diphospho)-2-C-methyl-D-erythritol + Diphosphate (R05633, EC 2.7.7.60). Catalysed by 2-C-methyl-D-erythritol 4-phosphate cytidylyltransferase: ispD (XALC_1153).
4. 4-(Cytidine 5'-diphospho)-2-C-methyl-D-erythritol <=> 2-Phospho-4-(cytidine 5'-diphospho)-2-C-methyl-D-erythritol. 4-(Cytidine 5'-diphospho)-2-C-methyl-D-erythritol + ATP <=> 2-Phospho-4-(cytidine 5'-diphospho)-2-C-methyl-D-erythritol + ADP (R05634, EC 2.7.1.148). Catalysed by 4-diphosphocytidyl-2-C-methyl-D-erythritol kinase: ispE (XALC_0490).
5. 2-Phospho-4-(cytidine 5'-diphospho)-2-C-methyl-D-erythritol <=> 2-C-Methyl-D-erythritol 2,4-cyclodiphosphate. 2-Phospho-4-(cytidine 5'-diphospho)-2-C-methyl-D-erythritol <=> 2-C-Methyl-D-erythritol 2,4-cyclodiphosphate + CMP (R05637, EC 4.6.1.12). Catalysed by 2-C-methyl-D-erythritol 2,4-cyclodiphosphate synthase: ispF (XALC_1154).
6. 2-C-Methyl-D-erythritol 2,4-cyclodiphosphate <=> 1-Hydroxy-2-methyl-2-butenyl 4-diphosphate. 2-C-Methyl-D-erythritol 2,4-cyclodiphosphate + 2 Reduced ferredoxin <=> 1-Hydroxy-2-methyl-2-butenyl 4-diphosphate + H2O + 2 Oxidized ferredoxin (R08689, EC 1.17.7.1). Catalysed by (E)-4-hydroxy-3-methylbut-2-enyl-diphosphate synthase: ispG (XALC_1214). Alternatively: 1-Hydroxy-2-methyl-2-butenyl 4-diphosphate + H2O + Oxidized flavodoxin <=> 2-C-Methyl-D-erythritol 2,4-cyclodiphosphate + Reduced flavodoxin (R10859, EC 1.17.7.3). Catalysed by (E)-4-hydroxy-3-methylbut-2-enyl-diphosphate synthase: ispG.
7. 1-Hydroxy-2-methyl-2-butenyl 4-diphosphate <=> Isopentenyl diphosphate. 1-Hydroxy-2-methyl-2-butenyl 4-diphosphate + 2 Reduced ferredoxin + 2 H+ <=> Isopentenyl diphosphate + 2 Oxidized ferredoxin + H2O (R05884, EC 1.17.7.4). Catalysed by 4-hydroxy-3-methylbut-2-en-1-yl diphosphate reductase: ispH (XALC_0924).
8. Isopentenyl diphosphate <=> Dimethylallyl diphosphate. Reaction R01123. No gene is listed for this step.

## Lysine biosynthesis, DAP aminotransferase pathway, aspartate => lysine (module M00527, partly present)
1. L-Aspartate <=> 4-Phospho-L-aspartate. Reaction R00480 (thrA, XALC_1038), as in step 1 of module M00018.
2. 4-Phospho-L-aspartate <=> L-Aspartate 4-semialdehyde. Reaction R02291 (asd), as in step 2 of module M00018.
3. L-Aspartate 4-semialdehyde <=> (2S,4S)-4-Hydroxy-2,3,4,5-tetrahydrodipicolinate. L-Aspartate 4-semialdehyde + Pyruvate <=> (2S,4S)-4-Hydroxy-2,3,4,5-tetrahydrodipicolinate + H2O (R10147, EC 4.3.3.7). Catalysed by 4-hydroxy-tetrahydrodipicolinate synthase: dapA (XALC_1184).
4. (2S,4S)-4-Hydroxy-2,3,4,5-tetrahydrodipicolinate <=> 2,3,4,5-Tetrahydrodipicolinate. 2,3,4,5-Tetrahydrodipicolinate + NAD+ + H2O <=> (2S,4S)-4-Hydroxy-2,3,4,5-tetrahydrodipicolinate + NADH + H+ (R04198, EC 1.17.1.8). Catalysed by 4-hydroxy-tetrahydrodipicolinate reductase: dapB (XALC_1337). Alternatively: 2,3,4,5-Tetrahydrodipicolinate + NADP+ + H2O <=> (2S,4S)-4-Hydroxy-2,3,4,5-tetrahydrodipicolinate + NADPH + H+ (R04199, EC 1.17.1.8). Catalysed by 4-hydroxy-tetrahydrodipicolinate reductase: dapB.
5. 2,3,4,5-Tetrahydrodipicolinate <=> LL-2,6-Diaminoheptanedioate. Reaction R07613. No gene is listed for this step.
6. LL-2,6-Diaminoheptanedioate <=> meso-2,6-Diaminoheptanedioate (R02735, EC 5.1.1.7). Catalysed by diaminopimelate epimerase: dapF (XALC_2577).
7. meso-2,6-Diaminoheptanedioate <=> L-Lysine. meso-2,6-Diaminoheptanedioate <=> L-Lysine + CO2 (R00451, EC 4.1.1.20). Catalysed by diaminopimelate decarboxylase: XALC_0718; bifunctional diaminopimelate decarboxylase / aspartate kinase: XALC_1038.

## Ubiquinone biosynthesis, prokaryotes, chorismate (+ polyprenyl-PP) => ubiquinol (module M00117, partly present)
1. Chorismate <=> 4-Hydroxybenzoate. 4-Hydroxybenzoate + Pyruvate <=> Chorismate (R01302, EC 4.1.3.40). Catalysed by chorismate lyase: albXX (XALC_1522); chorismate lyase / 3-hydroxybenzoate synthase: XALC_0126.
2. 4-Hydroxybenzoate + all-trans-Polyprenyl diphosphate <=> 4-Hydroxy-3-polyprenylbenzoate. all-trans-Polyprenyl diphosphate + 4-Hydroxybenzoate <=> 4-Hydroxy-3-polyprenylbenzoate + Diphosphate (R05000, EC 2.5.1.39). Catalysed by 4-hydroxybenzoate polyprenyltransferase: ubiA (XALC_0356).
3. 4-Hydroxy-3-polyprenylbenzoate <=> 2-Polyprenylphenol. Reaction R04985. No gene is listed for this step.
4. 2-Polyprenylphenol <=> 2-Polyprenyl-6-hydroxyphenol. Reaction R08768. No gene is listed for this step.
5. 2-Polyprenyl-6-hydroxyphenol <=> 2-Polyprenyl-6-methoxyphenol. 2-Polyprenyl-6-hydroxyphenol + S-Adenosyl-L-methionine <=> 2-Polyprenyl-6-methoxyphenol + S-Adenosyl-L-homocysteine (R08769, EC 2.1.1.222). Catalysed by 2-polyprenyl-6-hydroxyphenyl methylase / 3-demethylubiquinone-9 3-methyltransferase: ubiG (XALC_1919).
6. 2-Polyprenyl-6-methoxyphenol <=> 2-Methoxy-6-all-trans-polyprenyl-1,4-benzoquinol. 2-Polyprenyl-6-methoxyphenol + Oxygen <=> 2-Methoxy-6-all-trans-polyprenyl-1,4-benzoquinol + H2O (R12658, EC 1.14.13.-). Catalysed by 2-octaprenyl-6-methoxyphenol hydroxylase: XALC_2754.
7. 2-Methoxy-6-all-trans-polyprenyl-1,4-benzoquinol <=> 5-Methoxy-2-methyl-3-(all-trans-polyprenyl)benzene-1,4-diol. S-Adenosyl-L-methionine + 2-Methoxy-6-all-trans-polyprenyl-1,4-benzoquinol <=> S-Adenosyl-L-homocysteine + 5-Methoxy-2-methyl-3-(all-trans-polyprenyl)benzene-1,4-diol (R09737, EC 2.1.1.201). Catalysed by demethylmenaquinone methyltransferase / 2-methoxy-6-polyprenyl-1,4-benzoquinol methylase: ubiE (XALC_2571).
8. 5-Methoxy-2-methyl-3-(all-trans-polyprenyl)benzene-1,4-diol <=> 3-Demethylubiquinol. 5-Methoxy-2-methyl-3-(all-trans-polyprenyl)benzene-1,4-diol + Reduced acceptor + Oxygen <=> 3-Demethylubiquinol + Acceptor + H2O (R12067, EC 1.14.99.60). Catalysed by 3-demethoxyubiquinol 3-hydroxylase: XALC_2753; 3-demethoxyubiquinol 3-hydroxylase: XALC_0289.
